Mus musculus (SchroederLabWSU/ecMMU1868-TPS): genome-scale metabolic model of Mus musculus
File ecMMU1868a-pap_stage1.yml in the GitHub repository SchroederLabWSU/ecMMU1868-TPS.

The model has 25499 reactions, 7742 metabolites and 1867 genes. Metabolites by compartment: cytoplasm 4015, extracellular 1577, mitochondrion 691, endoplasmic_reticulum 571, peroxisome 313, lysosome 233, Golgi 227, nucleus 94, perisynaptic astrocytic process 10, synaptic cleft 10, inner mitochondrial compartment 1.

Subsystems (reactions, genes):
- Transport, extracellular: 6163, 291
- Fatty acid oxidation: 2837, 84
- Reactions with no subsystem: 2067, 1849
- Exchange/demand reaction: 1785, 0
- Transport, mitochondrial: 1583, 54
- Drug metabolism: 1421, 65
- Fatty acid synthesis: 1091, 60
- Nucleotide interconversion: 488, 114
- Peptide metabolism: 484, 0
- Bile acid synthesis: 469, 75
- Miscellaneous: 409, 121
- Transport, endoplasmic reticular: 367, 16
- Transport, lysosomal: 335, 26
- Cholesterol metabolism: 317, 36
- Transport, peroxisomal: 263, 13
- Inositol phosphate metabolism: 253, 87
- Sphingolipid metabolism: 237, 123
- Steroid metabolism: 223, 69
- Arachidonic acid metabolism: 217, 53
- Tyrosine metabolism: 202, 51
- Eicosanoid metabolism: 198, 38
- Transport, golgi apparatus: 188, 13
- Starch and sucrose metabolism: 187, 28
- Glycerophospholipid metabolism: 170, 105
- Keratan sulfate degradation: 157, 11
- Androgen and estrogen synthesis and metabolism: 155, 55
- Glycolysis/gluconeogenesis: 151, 78
- Transport, nuclear: 135, 4
- Vitamin A metabolism: 119, 43
- Glycosphingolipid metabolism: 115, 51
- Valine, leucine, and isoleucine metabolism: 112, 40
- Chondroitin synthesis: 106, 41
- Tryptophan metabolism: 101, 46
- Pyruvate metabolism: 96, 41
- Keratan sulfate synthesis: 96, 19
- Pyrimidine catabolism: 93, 29
- Phenylalanine metabolism: 86, 33
- Lysine metabolism: 84, 38
- Pentose phosphate pathway: 83, 23
- Purine catabolism: 83, 29
- Folate metabolism: 83, 13
- Methionine and cysteine metabolism: 82, 34
- Propanoate metabolism: 81, 40
- Phosphatidylinositol phosphate metabolism: 80, 37
- Chondroitin sulfate degradation: 78, 10
- Arginine and proline metabolism: 76, 30
- Glycine, serine, alanine, and threonine metabolism: 74, 29
- Fructose and mannose metabolism: 66, 31
- Glutathione metabolism: 58, 20
- Aminosugar metabolism: 57, 31
- Urea cycle: 56, 23
- NAD metabolism: 54, 30
- Glyoxylate and dicarboxylate metabolism: 46, 29
- Blood group synthesis: 45, 10
- Linoleate metabolism: 45, 36
- Citric acid cycle: 44, 28
- Pyrimidine synthesis: 41, 21
- Cytochrome metabolism: 39, 26
- Oxidative phosphorylation: 39, 102
- Leukotriene metabolism: 39, 22
- Tetrahydrobiopterin metabolism: 34, 13
- Heparan sulfate degradation: 33, 6
- Galactose metabolism: 32, 18
- O-glycan metabolism: 30, 22
- Histidine metabolism: 26, 19
- Glutamate metabolism: 26, 15
- CoA synthesis: 26, 10
- Beta-Alanine metabolism: 22, 15
- Triacylglycerol synthesis: 22, 21
- Heme synthesis: 21, 10
- Purine synthesis: 21, 9
- Vitamin C metabolism: 21, 11
- N-glycan synthesis: 20, 5
- Alanine and aspartate metabolism: 19, 14
- Ubiquinone synthesis: 17, 5
- N-glycan degradation: 17, 11
- Vitamin D metabolism: 16, 2
- Taurine and hypotaurine metabolism: 14, 6
- Vitamin B2 metabolism: 13, 10
- Biotin metabolism: 12, 2
- Dietary fiber binding: 12, 0
- C5-branched dibasic acid metabolism: 12, 3
- Hyaluronan metabolism: 12, 7
- Vitamin B6 metabolism: 11, 4
- Butanoate metabolism: 10, 8
- Exchange and demand reactions: 9, 0
- Vitamin E metabolism: 9, 0
- Limonene and pinene degradation: 9, 3
- Heme degradation: 8, 6
- Squalene and cholesterol synthesis: 8, 6
- N-glycan metabolism: 8, 5
- ROS detoxification: 7, 4
- CoA catabolism: 7, 6
- D-alanine metabolism: 6, 3
- Thiamine metabolism: 6, 2
- Nucleotide salvage pathway: 3, 2
- R group synthesis: 2, 0
- Hippurate metabolism: 2, 0
- Lipoate metabolism: 2, 1
- Vitamin B12 metabolism: 1, 0
- Alkaloid synthesis: 1, 1
- Protein formation: 1, 0
- Nucleotide metabolism: 1, 1
- Nucleotide sugar metabolism: 1, 1

Biomass reaction Generic Human Biomass Reaction: 0.505626 L-Alanine [cytoplasm] + 0.35926 L-Arginine [cytoplasm] + 0.279425 L-Asparagine [cytoplasm] + 0.352607 L-Aspartate [cytoplasm] + 20.745 Adenosine Triphosphate [cytoplasm] + 0.1495 Cholesterol [cytoplasm] + 0.003145 Cardiolipin [cytoplasm] + 0.039036 Cytidine-5'-Triphosphate [cytoplasm] + 0.046571 L-Cysteine [cytoplasm] + 0.013183 Deoxyadenosine Triphosphate [nucleus] + 0.009442 Deoxycytidine-5'-Triphosphate [nucleus] + 0.009898 Deoxyguanosine-5'-Triphosphate [nucleus] + 0.013091 Deoxythymidine-5'-Triphosphate [nucleus] + 0.275194 D-Glucose 6-Phosphate [cytoplasm] + 0.325996 L-Glutamine [cytoplasm] + 0.385872 L-Glutamate [cytoplasm] + 0.538891 Glycine [cytoplasm] + 0.036117 Guanosine-5'-Triphosphate [cytoplasm] + 20.6508 Water [cytoplasm] + 0.126406 L-Histidine [cytoplasm] + 0.286078 L-Isoleucine [cytoplasm] + 0.545544 L-Leucine [cytoplasm] + 0.592114 L-Lysine [cytoplasm] + 0.153018 L-Methionine [cytoplasm] + 0.0273 1-Phosphatidyl-1D-Myo-Inositol [cytoplasm] + 2.625e-05 Phosphatidylcholine [cytoplasm] + 0.0535 Phosphatidylethanolamine [cytoplasm] + 0.0034 Phosphatidylglycerol [cytoplasm] + 0.259466 L-Phenylalanine [cytoplasm] + 0.412484 L-Proline [cytoplasm] + 0.02376 Phosphatidylserine [cytoplasm] + 0.392525 L-Serine [cytoplasm] + 0.01611 Sphingomyelin [cytoplasm] + 0.31269 L-Threonine [cytoplasm] + 0.013306 L-Tryptophan [cytoplasm] + 0.159671 L-Tyrosine [cytoplasm] + 0.053446 Uridine-5'-TrIphosphate [cytoplasm] + 0.352607 L-Valine [cytoplasm] => 20.6508 Adenosine Diphosphate [cytoplasm] + 20.6508 Proton [cytoplasm] + 20.6508 Orthophosphate [cytoplasm]